One subsystem of Path2Models BMID000000142609, a genome-scale metabolic model of Staphylococcus aureus subsp. aureus 71193: 26 reactions and 22 genes.
The model assigns no subsystems; reactions are grouped by the KEGG pathway of their KEGG reaction, so a group may be only a fragment of its pathway. Arrows are two-way because the pipeline did not curate directions.

- H2O + L-glutamine zwitterion + 5-phosphoribosyl diphosphate <=> diphosphate(3-) + 5-phosphonato-D-ribosylaminium(1-) + L-glutamate in the intracellular. 5-phosphoribosylamine:diphosphate phospho-alpha-D-ribosyltransferase (glutamate-amidating) (EC 2.4.2.14), encoded by ST398NM01_1068.
- H2O + 2 ATP + L-glutamine zwitterion + bicarbonate <=> 2 H(+) + carbamoyl phosphate(2-) + 2 ADP + L-glutamate + phosphate in the intracellular. hydrogen-carbonate:L-glutamine amido-ligase (ADP-forming, carbamate-phosphorylating) (EC 6.3.5.5), encoded by ST398NM01_1199 or ST398NM01_1200.
- H(+) + N-carbamoyl-L-aspartate(2-) + phosphate <=> carbamoyl phosphate(2-) + L-aspartate(1-) in the intracellular. carbamoyl-phosphate:L-aspartate carbamoyltransferase (EC 2.1.3.2), encoded by ST398NM01_1197.
- H(+) + IMP(2-) + L-aspartate(1-) + GTP <=> 2 H(+) + GDP(2-) + N(6)-(1,2-dicarboxylatoethyl)-AMP(4-) + phosphate in the intracellular. IMP:L-aspartate ligase (GDP-forming) (EC 6.3.4.4), encoded by ST398NM01_0017.
- AMP + fumarate(2-) <=> N(6)-(1,2-dicarboxylatoethyl)-AMP(4-) in the intracellular. N6-(1,2-dicarboxyethyl)AMP AMP-lyase (fumarate-forming) (EC 4.3.2.2), encoded by ST398NM01_2002.
- NH4(+) + L-aspartate(1-) <=> L-asparagine zwitterion + H2O in the intracellular. L-Asparagine amidohydrolase (EC 3.5.1.1, 3.5.1.38, 3.5.5.4), encoded by ST398NM01_1477.
- H(+) + diphosphate(3-) + AMP + L-asparagine zwitterion <=> NH4(+) + ATP + L-aspartate(1-) in the intracellular. L-aspartate:ammonia ligase (AMP-forming) (EC 6.3.1.1, 6.3.5.4), encoded by ST398NM01_1477.
- H(+) + diphosphate(3-) + AMP + (N(omega)-L-arginino)succinate(1-) <=> L-citrulline zwitterion + ATP + L-aspartate(1-) in the intracellular. L-Citrulline:L-aspartate ligase (AMP-forming) (EC 6.3.4.5), encoded by ST398NM01_0944.
- H2O + ATP + L-glutamine zwitterion + L-aspartate(1-) <=> H(+) + diphosphate(3-) + AMP + L-asparagine zwitterion + L-glutamate in the intracellular. L-aspartate:L-glutamine amido-ligase (AMP-forming) (EC 6.3.5.4), encoded by ST398NM01_1477 or ST398NM01_0537 or ST398NM01_0538.
- H(+) + 2-oxoglutarate + L-glutamine zwitterion + NADPH <=> NADP(+) + 2 L-glutamate in the intracellular. L-Glutamate:NADP+ oxidoreductase (transaminating) (EC 1.4.1.13), encoded by ST398NM01_0537 or ST398NM01_0538 or ST398NM01_0941.
- H(+) + NADH(2-) + 2-oxoglutarate + L-glutamine zwitterion <=> NAD(+) + 2 L-glutamate in the intracellular. L-glutamate:NAD+ oxidoreductase (transaminating) (EC 1.4.1.14), encoded by ST398NM01_0537 or ST398NM01_0538 or ST398NM01_0941.
- H2O + NAD(+) + L-glutamate <=> H(+) + NADH(2-) + NH4(+) + 2-oxoglutarate in the intracellular. L-glutamate:NAD+ oxidoreductase (deaminating) (EC 1.4.1.2, 1.4.1.3, 1.4.1.4), encoded by ST398NM01_0941 or ST398NM01_0537 or ST398NM01_0538.
- 4-oxobutanoate + L-glutamate <=> 4-aminobutanoate + 2-oxoglutarate in the intracellular. 4-aminobutanoate:2-oxoglutarate aminotransferase (EC 2.6.1.19), encoded by ST398NM01_2652.
- 4-oxobutanoate + L-alanine zwitterion <=> 4-aminobutanoate + pyruvate in the intracellular. 4-aminobutyrate transaminase (pyruvate dependent) (EC 2.6.1.-, 2.6.1.96), encoded by ST398NM01_2652.
- H2O + L-alanine zwitterion + NAD(+) <=> H(+) + NADH(2-) + NH4(+) + pyruvate in the intracellular. L-Alanine:NAD+ oxidoreductase (deaminating) (EC 1.4.1.1), encoded by ST398NM01_1438 or ST398NM01_1762.
- 2 H2O + (S)-1-pyrroline-5-carboxylate + NAD(+) <=> H(+) + NADH(2-) + L-glutamate in the intracellular. (S)-1-pyrroline-5-carboxylate:NAD+ oxidoreductase (EC 1.5.1.-, 1.5.1.12), encoded by ST398NM01_2605.
- H(+) + L-glutamine zwitterion + ADP + phosphate <=> NH4(+) + ATP + L-glutamate in the intracellular. L-Glutamate:ammonia ligase (ADP-forming) (EC 6.3.1.2), encoded by ST398NM01_1311.
- 2 H2O + (S)-1-pyrroline-5-carboxylate + NADP(+) <=> H(+) + NADPH + L-glutamate in the intracellular. (S)-1-pyrroline-5-carboxylate:NADP+ oxidoreductase (EC 1.5.1.12), encoded by ST398NM01_2605.
- L-glutamine zwitterion + beta-D-fructofuranose 6-phosphate(2-) <=> 2-ammonio-2-deoxy-D-glucopyranose 6-phosphate(1-) + L-glutamate in the intracellular. L-glutamine:D-fructose-6-phosphate isomerase (deaminating) (EC 2.6.1.16), encoded by ST398NM01_2209 or ST398NM01_0644 or ST398NM01_2257.
- H2O + L-glutamine zwitterion <=> NH4(+) + L-glutamate in the intracellular. L-Glutamine amidohydrolase (EC 1.4.1.13, 1.4.7.1, 3.5.1.2, 3.5.1.38, 4.3.3.6, 6.3.5.4, 6.3.5.5), encoded by ST398NM01_1311.
- H2O + NADP(+) + L-glutamate <=> H(+) + NH4(+) + 2-oxoglutarate + NADPH in the intracellular. L-Glutamate:NADP+ oxidoreductase (deaminating) (EC 1.4.1.13, 1.4.1.2, 1.4.1.3, 1.4.1.4), encoded by ST398NM01_0537 or ST398NM01_0538 or ST398NM01_0941.
- pyruvate + L-glutamate <=> 2-oxoglutarate + L-alanine zwitterion in the intracellular. L-Alanine:2-oxoglutarate aminotransferase (EC 2.6.1.2), encoded by ST398NM01_1438 or ST398NM01_1762.
- pyruvate + glycine <=> L-alanine zwitterion + glyoxylate in the intracellular. L-Alanine:glyoxylate aminotransferase (EC 2.6.1.44), encoded by ST398NM01_1438 or ST398NM01_1762.
- pyruvate + L-aspartate(1-) <=> L-alanine zwitterion + oxaloacetate in the intracellular. L-alanine:oxaloacetate aminotransferase (EC 2.6.1.12), encoded by ST398NM01_1438 or ST398NM01_1762.
- 3 H(+) + carbamoyl phosphate(2-) + 2 ADP + phosphate <=> CO(2) + NH4(+) + H2O + 2 ATP in the intracellular. Carbon-dioxide:ammonia ligase (ADP-forming,carbamate-phosphorylating) (EC 6.3.4.16), encoded by ST398NM01_1164 or ST398NM01_2682.
- L-argininium(1+) + fumarate(2-) <=> (N(omega)-L-arginino)succinate(1-) in the intracellular. 2-(Nomega-L-arginino)succinate arginine-lyase (fumarate-forming) (EC 4.3.2.1), encoded by ST398NM01_0943.

Genes: ST398NM01_1068, ST398NM01_2002, ST398NM01_0017, ST398NM01_1199, ST398NM01_1200, ST398NM01_1197, ST398NM01_1477, ST398NM01_0944, ST398NM01_0943, ST398NM01_1438, ST398NM01_1762, ST398NM01_0537, ST398NM01_0538, ST398NM01_0941, ST398NM01_2652, ST398NM01_1311, ST398NM01_2605, ST398NM01_2209, ST398NM01_0644, ST398NM01_2257, ST398NM01_1164, ST398NM01_2682

Subsystem: Alanine, aspartate and glutamate metabolism